Pathway: Phenylalanine metabolism - Paenibacillus polymyxa SQR-21
KEGG pathway ppq00360
Organism: Paenibacillus polymyxa SQR-21 (Prokaryotes > Bacteria > Bacilli > Paenibacillus)
Derived from the reference map by orthology, which does not show that the pathway is active here.
Class: Metabolism > Amino acid metabolism

Reactions:
- (3S)-3-Hydroxyadipyl-CoA => 3-Oxoadipyl-CoA. (3S)-3-Hydroxyadipyl-CoA + NAD+ <=> 3-Oxoadipyl-CoA + NADH + H+ (R06941, EC 1.1.1.157). Catalysed by 3-hydroxybutyryl-CoA dehydrogenase: fadB (PPSQR21_028630).
- Phenylpyruvate <=> L-Phenylalanine. L-Phenylalanine + 2-Oxoglutarate <=> Phenylpyruvate + L-Glutamate (R00694, EC 2.6.1.9). Catalysed by histidinol-phosphate aminotransferase: PPSQR21_028930.
- 2-Phenylacetamide => Phenylacetic acid. 2-Phenylacetamide + H2O <=> Phenylacetic acid + Ammonia (R02540, EC 3.5.1.4). Catalysed by amidase: gatA (PPSQR21_016220), PPSQR21_024370.
- Phenethylamine <=> Phenylacetaldehyde. Phenethylamine + Oxygen + H2O <=> Phenylacetaldehyde + Ammonia + Hydrogen peroxide (R02613, EC 1.4.3.4). Catalysed by monoamine oxidase: PPSQR21_025300.
